Gut microbiome atlas model msp_0212: Drug metabolism - other enzymes
Organism: Dialister invisus (metagenomic species pangenome msp_0212)
10 reactions.
The model file names no subsystems; reactions are grouped by the subsystem or pathway that their identifiers have in BiGG, VMH, KEGG or MetaCyc, so a group may be only a fragment of its pathway.

1. 5'-deoxy-5-fluorocytidine aminohydrolase, EC 3.5.4.5
   NH3 + Doxifluridine => H2O + H+ + 5'-Deoxy-5-fluorocytidine  (cytosol)

2. alpha-fluoro-beta-ureidopropionic acid amidohydrolase, EC 3.5.1.6
   H2O + 2 H+ + 2-Fluoro-3-ureidopropionic acid => CO2 + NH3 + alpha-Fluoro-beta-alanine  (cytosol)

3. 5-fluorouridine:phosphate alpha-D-ribosyltransferase, EC 2.4.2.3
   Ribose 1-phosphate + 5-FU <=> Phosphate + H+ + 5-Fluorouridine  (cytosol)

4. ATP:5-fluorouridine 5'-phosphotransferase, EC 2.7.1.48
   ATP + 5-Fluorouridine <=> ADP + 5-Fluorouridine monophosphate  (cytosol)

5. 5-fluorouridine monophosphate:diphosphate, EC 2.4.2.10
   PRPP + 5-FU => PPi + 5-Fluorouridine monophosphate  (cytosol)

6. 6-thioinosine 5'-monophosphate:diphosphate, EC 2.4.2.8
   PRPP + Mercaptopurine <=> PPi + 6-Thioinosine 5'-monophosphate  (cytosol)

7. 6-thioinosine 5'-monophosphate:NAD+ oxidoreductase, EC 1.1.1.205
   H2O + NAD + 6-Thioinosine 5'-monophosphate <=> NADH + H+ + 6-Thioxanthine 5'-monophosphate  (cytosol)

8. 6-methylthiopurine 5'-monophosphate ribonucleotide:diphosphate, EC 2.4.2.8
   PRPP + 6-Methylmercaptopurine => PPi + 6-Methylthioinosine-5'-monophosphate  (cytosol)

9. 6-thioguanosine monophosphate:diphosphate, EC 2.4.2.8
   PRPP + Thioguanine <=> PPi + 6-Thioguanosine monophosphate  (cytosol)

10. 6-thioxanthine 5'-monophosphate:L-glutamine amido-ligase, EC 6.3.5.2
   PPi + AMP + L-Glutamate + H+ + 6-Thioguanosine monophosphate => H2O + ATP + L-Glutamine + 6-Thioxanthine 5'-monophosphate  (cytosol)